One subsystem of bin_41 (msysbio/microbetag), a genome-scale metabolic model of an organism or community that the file does not name: 11 reactions and 30 genes.
The model file names no subsystems; reactions are grouped by the subsystem or pathway that their identifiers have in BiGG, VMH, KEGG or MetaCyc, so a group may be only a fragment of its pathway.

reaction | equation | compartment | EC | gene rule | PMID
Octanoyl-CoA:oxygen 2-oxidoreductase | Octanoyl-CoA + FAD + H+ ⇌ (2E)-Octenoyl-CoA + FADH2 | cytosol | 1.3.3.6, 1.3.99.-, 1.3.99.13 | bin_41.peg.783 or bin_41.peg.1874 or bin_41.peg.5722 or bin_41.peg.5080 or bin_41.peg.3520 or bin_41.peg.7752 or bin_41.peg.4360 or bin_41.peg.2792 or bin_41.peg.5319 or bin_41.peg.5320 or bin_41.peg.4483 | -
(S)-3-Hydroxybutanoyl-CoA:NAD+ oxidoreductase | NAD + (S)-3-Hydroxybutyryl-CoA ⇌ NADH + H+ + Acetoacetyl-CoA | cytosol | 1.1.1.211, 1.1.1.35 | bin_41.peg.2259 or bin_41.peg.2584 or bin_41.peg.2649 or bin_41.peg.1656 or bin_41.peg.6150 or bin_41.peg.6931 or bin_41.peg.420 or bin_41.peg.3881 or bin_41.peg.7739 or bin_41.peg.7644 or bin_41.peg.1598 or bin_41.peg.223 | -
Acetyl-CoA:acetyl-CoA C-acetyltransferase | 2 Acetyl-CoA ⇌ CoA + Acetoacetyl-CoA | cytosol | 2.3.1.9 | bin_41.peg.2260 or bin_41.peg.6860 or bin_41.peg.4213 or bin_41.peg.2657 or bin_41.peg.6200 or bin_41.peg.3521 or bin_41.peg.2260 or bin_41.peg.4213 or bin_41.peg.2657 or bin_41.peg.6200 or bin_41.peg.3521 | -
Lauroyl-CoA:(acceptor) 2,3-oxidoreductase | Lauroyl-CoA + FAD + H+ ⇌ (2E)-Dodecenoyl-CoA + FADH2 | cytosol | 1.3.3.6, 1.3.99.-, 1.3.99.13 | bin_41.peg.783 or bin_41.peg.1874 or bin_41.peg.5722 or bin_41.peg.5080 or bin_41.peg.3520 or bin_41.peg.7752 or bin_41.peg.4360 or bin_41.peg.2792 or bin_41.peg.5319 or bin_41.peg.5320 or bin_41.peg.4483 | -
Decanoyl-CoA:(acceptor) 2,3-oxidoreductase | Decanoyl-CoA + FAD + H+ ⇌ FADH2 + (2E)-Decenoyl-CoA | cytosol | 1.3.3.6, 1.3.99.-, 1.3.99.13 | bin_41.peg.783 or bin_41.peg.1874 or bin_41.peg.5722 or bin_41.peg.5080 or bin_41.peg.3520 or bin_41.peg.7752 or bin_41.peg.4360 or bin_41.peg.2792 or bin_41.peg.5319 or bin_41.peg.5320 or bin_41.peg.4483 | -
Glutaryl-CoA:(acceptor) 2,3-oxidoreductase (decarboxylating) | Glutaryl-CoA + FAD + H+ → Crotonyl-CoA + CO2 + FADH2 | cytosol | 1.3.99.7 | bin_41.peg.4179 or bin_41.peg.783 or bin_41.peg.1874 or bin_41.peg.5722 or bin_41.peg.5080 or bin_41.peg.3520 or bin_41.peg.7752 | -
Butanoyl-CoA:oxygen 2-oxidoreductase | Crotonyl-CoA + FADH2 → Butyryl-CoA + FAD + H+ | cytosol | 1.3.3.6, 1.3.8.1, 1.3.99.- | bin_41.peg.783 or bin_41.peg.1874 or bin_41.peg.5722 or bin_41.peg.5080 or bin_41.peg.3520 or bin_41.peg.7752 or bin_41.peg.4360 or bin_41.peg.2792 or bin_41.peg.5319 or bin_41.peg.5320 or bin_41.peg.4483 | -
(S)-3-Hydroxybutanoyl-CoA hydro-lyase | (S)-3-Hydroxybutyryl-CoA ⇌ H2O + Crotonyl-CoA | cytosol | 4.2.1.-, 4.2.1.17, 4.2.1.55 | bin_41.peg.2649 or bin_41.peg.1656 or bin_41.peg.6150 or bin_41.peg.6931 or bin_41.peg.420 or bin_41.peg.3881 or bin_41.peg.7739 or bin_41.peg.7644 or bin_41.peg.1598 or bin_41.peg.223 | -
Tetradecanoyl-CoA:(acceptor) 2,3-oxidoreductase | FAD + H+ + Myristoyl-CoA ⇌ (2E)-Tetradecenoyl-CoA + FADH2 | cytosol | 1.3.3.6, 1.3.99.-, 1.3.99.13 | bin_41.peg.783 or bin_41.peg.1874 or bin_41.peg.5722 or bin_41.peg.5080 or bin_41.peg.3520 or bin_41.peg.7752 or bin_41.peg.4360 or bin_41.peg.2792 | -
Palmitoyl-CoA:oxygen 2-oxidoreductase | FAD + H+ + Palmitoyl-CoA ⇌ FADH2 + (2E)-Hexadecenoyl-CoA | cytosol | 1.3.3.6, 1.3.8.9, 1.3.99.- | bin_41.peg.783 or bin_41.peg.1874 or bin_41.peg.5722 or bin_41.peg.5080 or bin_41.peg.3520 or bin_41.peg.7752 or bin_41.peg.4360 or bin_41.peg.2792 or bin_41.peg.5319 or bin_41.peg.5320 or bin_41.peg.4483 | -
Hexanoyl-CoA:(acceptor) 2,3-oxidoreductase | FAD + H+ + Hexanoyl-CoA ⇌ (2E)-Hexenoyl-CoA + FADH2 | cytosol | 1.3.3.6, 1.3.8.1, 1.3.99.- | bin_41.peg.783 or bin_41.peg.1874 or bin_41.peg.5722 or bin_41.peg.5080 or bin_41.peg.3520 or bin_41.peg.7752 or bin_41.peg.4360 or bin_41.peg.2792 or bin_41.peg.5319 or bin_41.peg.5320 or bin_41.peg.4483 | -

Genes: bin_41.peg.783, bin_41.peg.1874, bin_41.peg.5722, bin_41.peg.5080, bin_41.peg.3520, bin_41.peg.7752, bin_41.peg.4360, bin_41.peg.2792, bin_41.peg.5319, bin_41.peg.5320, bin_41.peg.4483, bin_41.peg.2259, bin_41.peg.2584, bin_41.peg.2649, bin_41.peg.1656, bin_41.peg.6150, bin_41.peg.6931, bin_41.peg.420, bin_41.peg.3881, bin_41.peg.7739, bin_41.peg.7644, bin_41.peg.1598, bin_41.peg.223, bin_41.peg.2260, bin_41.peg.6860, bin_41.peg.4213, bin_41.peg.2657, bin_41.peg.6200, bin_41.peg.3521, bin_41.peg.4179

Subsystem: Fatty Acid Degradation